iCN718 strain model 1096997.4: Cysteine metabolism
Organism: Acinetobacter baumannii strain 1096997.4
12 reactions and 10 genes.

- L Cystine C6H12N2O4S2 + H2O → Ammonium + Pyruvate + Thiocysteine in the cytosol. L-Cystine Lysteine-lyase (deaminating) (EC 4.4.1.1, 4.4.1.8, 4.4.1.), encoded by ABAYE0405.
- D-Cysteine + H2O ⇌ Hydrogen sulfide + Ammonium + Pyruvate in the cytosol. D-cysteine desulfhydrase (EC 4.4.1.15), encoded by ABAYE3037.
- O-Acetyl-L-serine + Hydrogen sulfide → Acetate + L-Cysteine + H+ in the cytosol. Cysteine synthase (EC 2.5.1.47, 2.5.1.65), encoded by ABAYE3184 or ABAYE3696.
- L-Cysteate + 2-Oxoglutarate ⇌ Acetate + L-Glutamate in the cytosol. ASPA1, encoded by ABAYE0951.
- L-Glutamate + Mercaptopyruvate → 2-Oxoglutarate + L-Cysteine in the cytosol. Cysteine transaminase (EC 2.6.1.1, 2.6.1.3), encoded by ABAYE0951.
- 3-Sulfino-L-alanine + 2-Oxoglutarate → 3-Sulfinopyruvate + L-Glutamate in the cytosol. ASPA2, encoded by ABAYE0951.
- L-Cysteine + H2O → Hydrogen sulfide + Ammonium + Pyruvate in the cytosol. Cysteine Desulfhydrase (EC 4.4.1.1, 4.4.1.28, 4.4.1.8), encoded by ABAYE0405.
- ATP C10H12N5O13P3 + L-Cysteine + TRNA(Cys) → AMP C10H12N5O7P + L-Cysteinyl-tRNA(Cys) + Diphosphate in the cytosol. Cysteinyl-tRNA synthetase (EC 6.1.1.15, 6.1.1.16), encoded by ABAYE2493.
- Acetyl-CoA + L-Serine ⇌ O-Acetyl-L-serine + CoA in the cytosol. Serine O-acetyltransferase (EC 2.3.1.30), encoded by ABAYE2191 or ABAYE2248.
- O-Acetyl-L-serine + Thiosulfate → Acetate + S-Sulfo-L-cysteine in the cytosol. O-acetyl-L-serine sulfhydrylase (EC 2.5.1.47), encoded by ABAYE3184 or ABAYE3696.
- O-Acetyl-L-serine + Reduced thioredoxin + Thiosulfate → Acetate + L-Cysteine + H+ + Sulfite + Oxidized thioredoxin in the cytosol. Cysteine synthase  Thiosulfate (EC 2.5.1.47, 2.5.1.49, 4.2.99.8), encoded by ABAYE3184 or ABAYE3696 or ABAYE0264.
- L-Serine → 2-Aminoacrylate + H2O in the cytosol. L-Serine hydro-lyase (EC 4.3.1.17), encoded by ABAYE2377.

Genes: ABAYE0405, ABAYE2191, ABAYE2248, ABAYE3184, ABAYE3696, ABAYE2377, ABAYE2493, ABAYE3037, ABAYE0264, ABAYE0951